Organism: Homo sapiens
Category: Metabolic

Steps:
1. NADH + Dihydroxyacetone phosphate + Hydrogen Ion => NAD + Glycerol 3-phosphate; catalyst: Glycerol-3-phosphate dehydrogenase [NAD(+)], cytoplasmic (GPD1)
2. Docosanoyl-CoA + Glycerol 3-phosphate => Coenzyme A + LPA(22:0/0:0); catalyst: Glycerol-3-phosphate acyltransferase 1, mitochondrial (GPAM)
3. Eicosadienoyl-CoA + LPA(22:0/0:0) => Coenzyme A + PA(22:0/20:2(11Z,14Z)); catalyst: 1-acyl-sn-glycerol-3-phosphate acyltransferase alpha (AGPAT1)
4. Water + PA(22:0/20:2(11Z,14Z)) => DG(22:0/20:2(11Z,14Z)/0:0) + Phosphate; catalyst: Phosphatidate phosphatase LPIN1 (LPIN1)
5. DG(22:0/20:2(11Z,14Z)/0:0) + Arachidonyl-CoA => Coenzyme A + TG(22:0/20:2(11Z,14Z)/20:4(5Z,8Z,11Z,14Z)); catalyst: Diacylglycerol O-acyltransferase 1 (DGAT1)

Linked pathways:
Glycolysis via Dihydroxyacetone phosphate

Proteins:
Glycerol-3-phosphate acyltransferase 1, mitochondrial (GPAM, Q9HCL2); Glycerol-3-phosphate dehydrogenase [NAD(+)], cytoplasmic (GPD1, P21695); 1-acyl-sn-glycerol-3-phosphate acyltransferase alpha (AGPAT1, Q99943); Diacylglycerol O-acyltransferase 1 (DGAT1, O75907); Phosphatidate phosphatase LPIN1 (LPIN1, Q14693)

Metabolites:
Arachidonyl-CoA; Coenzyme A; DG(22:0/20:2(11Z,14Z)/0:0); Dihydroxyacetone phosphate; Docosanoyl-CoA; Eicosadienoyl-CoA; Glycerol 3-phosphate; Hydrogen Ion; LPA(22:0/0:0); NAD; NADH; PA(22:0/20:2(11Z,14Z)); Phosphate; TG(22:0/20:2(11Z,14Z)/20:4(5Z,8Z,11Z,14Z)); Water

Summary:
A triglyceride (TG, triacylglycerol, TAG, or triacylglyceride) is an ester derived from glycerol and three fatty acids. Triglycerides are the main constituents of body fat in humans and other animals, as well as vegetable fat. They are also present in the blood to enable the bidirectional transference of adipose fat and blood glucose from the liver, and are a major component of human skin oils. (Wikipedia) De novo biosynthesis of triglycerides is also known as the phosphatidic acid pathway, and it is mainly associated with the liver and adipose tissue. All membrane-localized enzymes are coloured dark green in the image. First, dihydroxyacetone phosphate (or glycerone phosphate) from glycolysis is used by the cytosolic enzyme glycerol-3-phosphate dehydrogenase [NAD(+)] to synthesize sn-glycerol 3-phosphate. Second, the mitochondrial outer membrane enzyme glycerol-3-phosphate acyltransferase esterifies an acyl-group to the sn-1 position of sn-glycerol 3-phosphate to form 1-acyl-sn-glycerol 3-phosphate (lysophosphatidic acid or LPA). The next three steps are localized to the endoplasmic reticulum membrane. The enzyme 1-acyl-sn-glycerol-3-phosphate acyltransferase converts LPA into phosphatidic acid (1,2-diacyl-sn-glycerol 3-phosphate) by esterifying an acyl-group to the sn-2 position of the glycerol backbone. Next, magnesium-dependent phosphatidate phosphatase catalyzes the conversion of phosphatidic acid into diacylglycerol. Last, the enzyme diacylglycerol O-acyltransferase synthesizes triacylglycerol from diacylglycerol and a fatty acyl-CoA.

References:
PMID 18238778, PMID 21873652, PMID 16214399, PMID 8944226, PMID 24549054, PMID 7772607, PMID 14702039, PMID 17974005

Pathway: De Novo Triacylglycerol Biosynthesis TG(22:0/20:2(11Z,14Z)/20:4(5Z,8Z,11Z,14Z)) (SMP0036221, PW037123)